AGORA2 Staphylococcus aureus subsp aureus NBRC 100910: Ubiquinone and other terpenoid-quinone biosynthesis
Organism: Staphylococcus aureus subsp aureus NBRC 100910
24 reactions and 6 genes.

reaction | equation | compartment | EC | gene rule | PMID
Hydroxybenzoate octaprenyltransferase | 4-hydroxybenzoate + all-trans-Octaprenyl diphosphate -> 3-Octaprenyl-4-hydroxybenzoate + Diphosphate | cytosol | 2.5.1.39 | - | -
Octaprenyl-hydroxybenzoate decarboxylase | 3-Octaprenyl-4-hydroxybenzoate + H+ -> 2-Octaprenylphenol + CO2 | cytosol | 4.1.1.- | - | -
2-Octaprenylphenol hydroxylase (anaerobic) | 2-Octaprenylphenol + 2 ATP + 3 H2O + NAD+ -> 2-Octaprenyl-6-hydroxyphenol + 2 ADP + 3 H+ + NADH + 2 phosphate | cytosol | - | - | -
2-octaprenyl-6-hydroxyphenol methylase | 2-Octaprenyl-6-hydroxyphenol + S-Adenosyl-L-methionine -> 2-Octaprenyl-6-methoxyphenol + S-Adenosyl-L-homocysteine + H+ | cytosol | 2.1.1.222, 2.1.1.64 | - | -
2-octaprenyl-6-methoxyphenol hydroxylase (anaerobic) | 2-Octaprenyl-6-methoxyphenol + 2 ATP + 3 H2O + NAD+ -> 2-Octaprenyl-6-methoxy-1,4-benzoquinol + 2 ADP + 3 H+ + NADH + 2 phosphate | cytosol | 1.14.13.- | - | -
2-Octaprenyl-6-methoxy-benzoquinol methylase | 2-Octaprenyl-6-methoxy-1,4-benzoquinol + S-Adenosyl-L-methionine -> 2-Octaprenyl-3-methyl-6-methoxy- 1,4-benzoquinol + S-Adenosyl-L-homocysteine + H+ | cytosol | 2.1.1.201 | - | -
2-Octaprenyl-3-methyl-6-methoxy-1,4-benzoquinol hydroxylase (anaerobic) | 2-Octaprenyl-3-methyl-6-methoxy- 1,4-benzoquinol + 2 ATP + 3 H2O + NAD+ -> 2-Octaprenyl-3-methyl-5-hydroxy-6-methoxy-1,4-benzoquinol + 2 ADP + 3 H+ + NADH + 2 phosphate | cytosol | 1.14.13.- | - | -
3-Dimethylubiquinonol 3-methyltransferase | 2-Octaprenyl-3-methyl-5-hydroxy-6-methoxy-1,4-benzoquinol + S-Adenosyl-L-methionine -> S-Adenosyl-L-homocysteine + H+ + Ubiquinol-8 | cytosol | 2.1.1.64 | - | -
S-adenosylmethione,2-demthylmenaquinone methyltransferase (menaquinone 7) | S-Adenosyl-L-homocysteine + Menaquinol 7 + NADP+ -> 2-Demethylmenaquinone 7 + S-Adenosyl-L-methionine + NADPH | cytosol | - | - | -
1,4-dihydroxy-2-naphthoate polyprenyltransferase | 2-Demethylmenaquinone 7 + CO2 + NADH + Diphosphate -> 1,4-Dihydroxy-2-naphthoate + all-trans-Heptaprenyl diphosphate + NAD+ | cytosol | 2.5.1.74 | - | -
1,4-dihydroxy-2-naphthoate octaprenyltransferase | 1,4-Dihydroxy-2-naphthoate + all-trans-Octaprenyl diphosphate -> 2-Demethylmenaquinone 8 + CO2 + H+ + Diphosphate | cytosol | - | - | -
S-adenosylmethione:2-demthylmenaquinone methyltransferase (menaquinone 8) | 2-Demethylmenaquinone 8 + S-Adenosyl-L-methionine <-> S-Adenosyl-L-homocysteine + H+ + Menaquinone 8 | cytosol | - | - | -
1,4-dihydroxy-2-naphthoate octaprenyltransferase | 1,4-Dihydroxy-2-naphthoate + H+ + all-trans-Octaprenyl diphosphate -> 2-Demethylmenaquinol 8 + CO2 + Diphosphate | cytosol | 2.5.1.74 | - | -
S-adenosylmethione:2-demthylmenaquinole methyltransferase (menaquinone 8) | 2-Demethylmenaquinol 8 + S-Adenosyl-L-methionine -> S-Adenosyl-L-homocysteine + H+ + Menaquinol 8 | cytosol | 2.1.1.163 | - | -
2 succinyl 6 hydroxy 2 4 cyclohexadiene 1 carboxylate synthase | 2-Oxoglutarate + H+ + Isochorismate <-> 2-Succinyl-6-hydroxy-2,4-cyclohexadiene-1-carboxylate + CO2 + Pyruvate | cytosol | 4.2.99.20, 2.2.1.9 | - | -
O-succinylbenzoate-CoA synthase | 2-Succinyl-6-hydroxy-2,4-cyclohexadiene-1-carboxylate -> H2O + o-Succinylbenzoate | cytosol | 4.2.1.- | SAUA01S_RS11230 | -
o-succinylbenzoate-CoA ligase | ATP + CoA + o-Succinylbenzoate -> AMP + Diphosphate + O-Succinylbenzoyl-CoA | cytosol | 6.2.1.26 | SAUA01S_RS11235 | -
1,4-dihydroxy-2-naphthoyl-CoA synthase | H+ + O-Succinylbenzoyl-CoA -> 1,4-Dihydroxy-2-naphthoyl-CoA + H2O | cytosol | - | SAUA01S_RS03475 | -
1,4-dihydroxy-2-naphthoyl-CoA hydrolase | 1,4-Dihydroxy-2-naphthoyl-CoA + H2O -> CoA + 1,4-Dihydroxy-2-naphthoate + H+ | cytosol | - | - | -
naphthoate synthase | O-Succinylbenzoyl-CoA -> CoA + 1,4-Dihydroxy-2-naphthoate | cytosol | 4.1.3.36 | SAUA01S_RS03475 | -
4-hydroxybenzoate:pyruvate ligase, reversible | 4-hydroxybenzoate + Pyruvate <-> chorismate | cytosol | - | - | -
isochorismate synthase | chorismate <-> Isochorismate | cytosol | 5.4.99.6 | SAUA01S_RS03490 or SAUA01S_RS03490 | -
2-succinyl-5-enolpyruvyl-6-hydroxy-3-cyclohexene-1-carboxylic-acid synthase | 2-Oxoglutarate + H+ + Isochorismate -> 2-Succinyl-5-enolpyruvyl-6-hydroxy-3-cyclohexene-1-carboxylate + CO2 | cytosol | 2.2.1.9 | SAUA01S_RS03485 | -
2-succinyl-6-hydroxy-2,4-cyclohexadiene-1-carboxylate synthase | 2-Succinyl-5-enolpyruvyl-6-hydroxy-3-cyclohexene-1-carboxylate -> 2-Succinyl-6-hydroxy-2,4-cyclohexadiene-1-carboxylate + Pyruvate | cytosol | 4.2.99.20 | SAUA01S_RS03480 | -